AGORA 1.03 Porphyromonas gingivalis W83: Pentose phosphate pathway
Organism: Porphyromonas gingivalis W83
9 reactions and 7 genes.

- 2-deoxy-D-ribose 5-phosphate(2-) <=> acetaldehyde + Glyceraldehyde 3-phosphate in the cytosol. 2-Deoxy-D-ribose-5-phosphate acetaldehyde-lyase, encoded by 242619.13.peg.1974.
- Glyceraldehyde 3-phosphate + Sedoheptulose 7-phosphate <=> D-Erythrose 4-phosphate + D-Fructose 6-phosphate in the cytosol. Transaldolase (EC 2.2.1.2), encoded by 242619.13.peg.228.
- Sedoheptulose 1,7-bisphosphate <=> Dihydroxyacetone phosphate + D-Erythrose 4-phosphate in the cytosol. Sedoheptulose 1,7-bisphosphate D-glyceraldehyde-3-phosphate-lyase (EC 4.1.2, 4.1.2.13), encoded by 242619.13.peg.1728.
- D-Erythrose 4-phosphate + D-xylulose 5-phosphate(2-) <=> D-Fructose 6-phosphate + Glyceraldehyde 3-phosphate in the cytosol. Transketolase (EC 2.2.1.1), encoded by 242619.13.peg.1722.
- alpha-D-Ribose 5-phosphate + D-xylulose 5-phosphate(2-) <=> Glyceraldehyde 3-phosphate + Sedoheptulose 7-phosphate in the cytosol. Transketolase (EC 2.2.1.1), encoded by 242619.13.peg.1722.
- alpha-D-Ribose 1-phosphate <=> alpha-D-Ribose 5-phosphate in the cytosol. Phosphopentomutase (EC 5.4.2, 5.4.2.2, 5.4.2.7), no gene assigned.
- ATP + alpha-D-Ribose 5-phosphate <=> AMP + proton + 5-Phospho-alpha-D-ribose 1-diphosphate in the cytosol. Phosphoribosylpyrophosphate Synthetase (EC 2.7.6.1), encoded by 242619.13.peg.2079.
- alpha-D-Ribose 5-phosphate <=> D-ribulose 5-phosphate(2-) in the cytosol. Ribose-5-Phosphate Isomerase (EC 5.3.1.6), encoded by 242619.13.peg.1721.
- D-ribulose 5-phosphate(2-) <=> D-xylulose 5-phosphate(2-) in the cytosol. Ribulose 5-Phosphate 3-Epimerase (EC 5.1.3.1), encoded by 242619.13.peg.1576.

Genes: 242619.13.peg.1974, 242619.13.peg.1728, 242619.13.peg.2079, 242619.13.peg.1576, 242619.13.peg.1721, 242619.13.peg.228, 242619.13.peg.1722